One subsystem of reduced_model_S8 (LewisLabUCSD/iCHO3K), a genome-scale metabolic model of an organism or community that the file does not name: 24 reactions and 46 genes.

reaction | equation | compartment | EC | gene rule | PMID
3-Hydroxy-L-kynurenine:2-oxoglutarate aminotransferase | 2-oxoglutarate + 3-hydroxy-l-kynurenine → l-glutamate(1-) + 4-(2-amino-3-hydroxyphenyl)-2,4-dioxobutanoate | mitochondrion | 2.6.1.7 | Got2 or LOC100771752 or Kyat3 or Kyat1 | -
Spontaneous reaction | 4-(2-amino-3-hydroxyphenyl)-2,4-dioxobutanoate ⇌ h2o + xanthurenic acid | mitochondrion | - | - | -
Kynurenine-Oxoglutarate Transaminase | 2-oxoglutarate + 3-hydroxy-l-kynurenine ⇌ h2o + l-glutamate(1-) + xanthurenic acid | mitochondrion | - | Aadat | -
Kynurenine-Oxoglutarate Transaminase | 2-oxoglutarate + l-kynurenine ⇌ h2o + l-glutamate(1-) + kynurenate | mitochondrion | - | Kyat3 or Kyat1 | -
4-(2-Aminophenyl)-2,4-dioxobutanoate dehydratase (mitochondrial) | 4-(2-aminophenyl)-2,4-dioxobutanoate ⇌ h2o + kynurenate | mitochondrion | - | - | -
5-Hydroxyindoleacetaldehyde:oxygen oxidoreductase | h2o + o2 + 5-hydroxyindoleacetaldehyde → proton + hydrogen peroxide + 5-hydroxyindoleacetate | cytosol | 1.2.3.1 | LOC100759157 or LOC100760212 or LOC100765484 or LOC113830655 or LOC100760504 | -
5-Hydroxyindoleacetaldehyde:NAD+ oxidoreductase Tryptophan metabolism EC:1.2.1.3 | h2o + nicotinamide adenine dinucleotide + 5-hydroxyindoleacetaldehyde ⇌ 2 proton + nicotinamide adenine dinucleotide - reduced + 5-hydroxyindoleacetate | cytosol | 1.2.1.3 | Aldh7a1 or LOC100757658 or Aldh1b1 | -
acetyl-CoA C-acetyltransferase | 2 acetyl-coa ⇌ coenzyme a + acetoacetyl-coa | cytosol | 2.3.1.9 | LOC100760000 or LOC103163371 | -
acetyl-CoA C-acetyltransferase, mitochondrial | 2 acetyl-coa ⇌ coenzyme a + acetoacetyl-coa | mitochondrion | - | (Hadha and Hadhb) or Acat1 or LOC103163371 | -
3-hydroxyacyl-CoA dehydrogenase (acetoacetyl-CoA) (mitochondria) | proton + nicotinamide adenine dinucleotide - reduced + acetoacetyl-coa ⇌ nicotinamide adenine dinucleotide + (s)-3-hydroxybutanoyl-coa | mitochondrion | 1.1.1.35 | Hsd17b10 or Hadh or (Hadha and Hadhb) | -
3-hydroxyacyl-CoA dehydratase (3-hydroxybutanoyl-CoA) (mitochondria) | (s)-3-hydroxybutanoyl-coa ⇌ h2o + crotonoyl-coa | mitochondrion | 4.2.1.150, 4.2.1.17, 4.2.1.55 | Auh or (Hadha and Hadhb) or Echs1 | -
Glutaryl Coenzyme A: (Acceptor) 2, 3-Oxidoreductase (Decarboxylating) | proton + ubiquinone-10 + glutaryl coenzyme a ⇌ co2 + ubiquinol-10 + crotonoyl-coa | mitochondrion | - | Gcdh | -
aldehyde dehydrogenase (indole-3-acetaldehyde, NAD), mitochondrial | h2o + nicotinamide adenine dinucleotide + indole 3 acetaldehyde c10h9no → 2 proton + nicotinamide adenine dinucleotide - reduced + indole 3 acetate c10h8no2 | mitochondrion | 1.2.1.3 | Aldh1b1 or Aldh4a1 or Aldh2 | -
glutaryl-CoA dehydrogenase (mitochondria) | proton + flavin adenine dinucleotide oxidized + glutaryl coenzyme a → co2 + flavin adenine dinucleotide reduced + crotonoyl-coa | mitochondrion | 1.3.8.6, 1.3.99.7 | Gcdh | -
3-hydroxyacyl-CoA dehydrogenase (acetoacetyl-CoA) (peroxisome) | proton + nicotinamide adenine dinucleotide - reduced + acetoacetyl-coa ⇌ nicotinamide adenine dinucleotide + (s)-3-hydroxybutanoyl-coa | peroxisome | 1.1.1.35 | Ehhadh or Hsd17b4 | -
3-hydroxyacyl-CoA dehydratase (3-hydroxybutanoyl-CoA) (perioxisome) | (s)-3-hydroxybutanoyl-coa ⇌ h2o + crotonoyl-coa | peroxisome | 4.2.1.150, 4.2.1.17, 4.2.1.55 | Ehhadh or Hsd17b4 or Ech1 | -
kynurenine 3-monooxygenase | proton + o2 + nicotinamide adenine dinucleotide phosphate - reduced + l-kynurenine → h2o + nicotinamide adenine dinucleotide phosphate + 3 hydroxy l kynurenine c10h12n2o4 | cytosol | 1.14.13.9 | Kmo | -
3-Hydroxy-L-kynurenine hydrolase | h2o + 3 hydroxy l kynurenine c10h12n2o4 → l-alanine + 3 hydroxyanthranilate c7h7no3 | cytosol | 3.7.1.3 | LOC100771448 | -
3-hydroxyanthranilate 3,4-dioxygenase | o2 + 3 hydroxyanthranilate c7h7no3 → proton + 2 amino 3 carboxymuconate semialdehyde c7h6no5 | cytosol | 1.13.11.6 | Haao | -
Quinolinate Synthase (Eukaryotic) | 2 amino 3 carboxymuconate semialdehyde c7h6no5 → proton + h2o + quinolinic acid | cytosol | - | - | -
L-Kynurenine:2-oxoglutarate aminotransferase, mitochondrial | 2-oxoglutarate + l-kynurenine → l-glutamate(1-) + 4-(2-aminophenyl)-2,4-dioxobutanoate | mitochondrion | 2.6.1.7 | Got2 or LOC100771752 or Kyat3 or Kyat1 | -
L-Tryptophan decarboxy-lyase | proton + l-tryptophan → co2 + tryptamine cytosol | cytosol | 4.1.1.28 | Ddc | -
Tryptamine:oxygen oxidoreductase(deaminating)(flavin-containing) | h2o + o2 + tryptamine cytosol → ammonium + hydrogen peroxide + indole 3 acetaldehyde c10h9no | cytosol | 1.4.3.21, 1.4.3.22, 1.4.3.4 | Maob or LOC100763954 or LOC100760815 or Aoc2 | -
aldehyde dehydrogenase (indole-3-acetaldehyde, NAD) | h2o + nicotinamide adenine dinucleotide + indole 3 acetaldehyde c10h9no → 2 proton + nicotinamide adenine dinucleotide - reduced + indole 3 acetate c10h8no2 | cytosol | 1.2.1.3 | LOC100756470 or LOC100757371 or Aldh7a1 or Aldh1a2 or LOC100757658 or Aldh3b2 or Aldh1a2 or LOC100755596 or LOC100761706 or LOC100768367 or LOC100768654 or Aldh1a2 or Aldh9a1 or Aldh1a3 | -

Genes: Haao, Got2, LOC100771752, Kyat3, Kyat1, LOC100759157, LOC100760212, LOC100765484, LOC113830655, LOC100760504, Aldh7a1, LOC100757658, Aldh1b1, LOC100760000, LOC103163371, Hadha, Hadhb, Acat1, LOC100756470, LOC100757371, Aldh1a2, Aldh3b2, LOC100755596, LOC100761706, LOC100768367, LOC100768654, Aldh9a1, Aldh1a3, Aldh4a1, Aldh2, Auh, Echs1, Gcdh, Hsd17b10, Hadh, Ehhadh, Hsd17b4, LOC100771448, Kmo, Ddc, Aadat, Maob, LOC100763954, LOC100760815, Aoc2, Ech1

Subsystem: TRYPTOPHAN METABOLISM